iMM904_peroxisome_gpd1-updated_fbc2 (silicolife/yeastchassis): Pyridoxine Metabolism
Organism: Saccharomyces cerevisiae S288C
9 reactions and 2 genes.

1. O Phospho 4 hydroxy L threonine2 oxoglutarate aminotransferase (OHPBAT), EC 2.6.1.52
   L Glutamate + 2 Oxo 3 hydroxy 4 phosphobutanoate <=> 2 Oxoglutarate + O Phospho 4 hydroxy L threonine  (cytosol)
   Genes: SER1 [YOR184W]

2. pyridoxine kinase (PYDXNK), EC 2.7.1.35
   ATP + Pyridoxine => ADP + H + Pyridoxine 5 phosphate  (cytosol)

3. pyridoxine 5 phosphate oxidase (PDX5PO), EC 1.4.3.5
   O2 + Pyridoxine 5 phosphate <=> Hydrogen peroxide + Pyridoxal 5 phosphate  (cytosol)
   Genes: PDX3 [YBR035C]

4. pyridoxine oxidase (PYDXNO), EC 1.4.3.5
   O2 + Pyridoxine <=> Hydrogen peroxide + Pyridoxal  (cytosol)
   Genes: PDX3 [YBR035C]

5. pyridoxal kinase (PYDXK), EC 2.7.1.35
   ATP + Pyridoxal => ADP + H + Pyridoxal 5 phosphate  (cytosol)

6. pyridoxal oxidase (PYDXO), EC 1.4.3.5
   2 H2O + Ammonium + 0.5 O2 + Pyridoxal <=> 2 Hydrogen peroxide + Pyridoxamine  (cytosol)
   Genes: PDX3 [YBR035C]

7. pyridoxamine kinase (PYDAMK), EC 2.7.1.35
   ATP + Pyridoxamine => ADP + H + Pyridoxamine 5 phosphate  (cytosol)

8. hypothetical enyme (HYPOE), EC 3.1.3.74
   H2O + Pyridoxamine 5 phosphate => Phosphate + Pyridoxamine  (cytosol)

9. pyridoxamine 5 phosphate oxidase (PYAM5PO), EC 1.4.3.5
   H2O + O2 + Pyridoxamine 5 phosphate => Hydrogen peroxide + Ammonium + Pyridoxal 5 phosphate  (cytosol)
   Genes: PDX3 [YBR035C]